Cardiolipin Biosynthesis CL(18:1(9Z)/16:0/18:2(9Z,12Z)/22:5(7Z,10Z,13Z,16Z,19Z)) (SMP0651999)

Organism: Rattus norvegicus
Category: Metabolite Pathway / Metabolic
Propagated by homology from SMP0214118

Description
Cardiolipin (CL) is an important component of the inner mitochondrial membrane where it constitutes about 20% of the total lipid composition. It is essential for the optimal function of numerous enzymes that are involved in mitochondrial energy metabolism (Wikipedia). Cardiolipin biosynthesis occurs mainly in the mitochondria, but there also exists an alternative synthesis route for CDP-diacylglycerol that takes place in the endoplasmic reticulum. This second route may supplement this pathway. All membrane-localized enzymes are coloured dark green in the image. First, dihydroxyacetone phosphate (or glycerone phosphate) from glycolysis is used by the cytosolic enzyme glycerol-3-phosphate dehydrogenase [NAD(+)] to synthesize sn-glycerol 3-phosphate. Second, the mitochondrial outer membrane enzyme glycerol-3-phosphate acyltransferase esterifies an acyl-group to the sn-1 position of sn-glycerol 3-phosphate to form 1-acyl-sn-glycerol 3-phosphate (lysophosphatidic acid or LPA). Third, the enzyme 1-acyl-sn-glycerol-3-phosphate acyltransferase converts LPA into phosphatidic acid (PA or 1,2-diacyl-sn-glycerol 3-phosphate) by esterifying an acyl-group to the sn-2 position of the glycerol backbone. PA is then transferred to the inner mitochondrial membrane to continue cardiolipin synthesis. Fourth, magnesium-dependent phosphatidate cytidylyltransferase catalyzes the conversion of PA into CDP-diacylglycerol. Fifth, CDP-diacylglycerol--glycerol-3-phosphate 3-phosphatidyltransferase synthesizes phosphatidylglycerophosphate (PGP). Sixth, phosphatidylglycerophosphatase and protein-tyrosine phosphatase dephosphorylates PGP to form phosphatidylglycerol (PG). Last, cardiolipin synthase catalyzes the synthesis of cardiolipin by transferring a phosphatidyl group from a second CDP-diacylglycerol to PG. It requires a divalent metal cation cofactor.

References
PMID 15057822, PMID 22673903, PMID 15489334, PMID 15632090